Pathway: Sulfur cycle - Ignatzschineria larvae
KEGG pathway ilv01320
Organism: Ignatzschineria larvae (Prokaryotes > Bacteria > other Gammaproteobacteria > Ignatzschineria)
Genes are placed on KEGG's reference pathway by orthology. The organism may not use every step.
Only part of this genome's gene assignments is listed here.
Class: Pathway map

Reactions:
Thiosulfate => Tetrathionate. 2 Thiosulfate + 2 Ferricytochrome c <=> Tetrathionate + 2 Ferrocytochrome c (R00029, EC 1.8.2.2). Catalysed by thiosulfate dehydrogenase: WMO13_07080.
Hydrogen sulfide => L-Cysteine. O-Acetyl-L-serine + Hydrogen sulfide <=> L-Cysteine + Acetate (R00897, EC 2.5.1.47). Catalysed by cysteine synthase: cysK (WMO13_10220).

Modules complete in this genome:
Cysteine biosynthesis, serine => cysteine (M00021)
